KBase model GCF_000164675.2: Pantothenate and CoA biosynthesis
Organism: Streptococcus parasanguinis ATCC 15912
11 reactions and 8 genes.
The model file names no subsystems; reactions are grouped by the subsystem or pathway that their identifiers have in BiGG, VMH, KEGG or MetaCyc, so a group may be only a fragment of its pathway.

- CoA + apo-ACP <-> Adenosine 3-5-bisphosphate + ACP in the cytosol. CoA:apo-[acyl-carrier-protein] pantetheinephosphotransferase (EC 2.7.8.-, 2.7.8.7), encoded by acpS [HMPREF0833_RS05430].
- ATP + PAN <-> ADP + H+ + 4-phosphopantothenate in the cytosol. ATP:pantothenate 4'-phosphotransferase (EC 2.7.1.33), encoded by coaA [HMPREF0833_RS03320].
- CTP + L-Cysteine + 4-phosphopantothenate -> PPi + CMP + 2 H+ + (R)-4'-Phosphopantothenoyl-L-cysteine in the cytosol. (R)-4'-Phosphopantothenate:L-cysteine ligase (EC 6.3.2.5), encoded by HMPREF0833_RS02345.
- H+ + (R)-4'-Phosphopantothenoyl-L-cysteine -> CO2 + Phosphopantetheine in the cytosol. N-[(R)-4'-Phosphopantothenoyl]-L-cysteine carboxy-lyase (EC 4.1.1.36), encoded by coaC [HMPREF0833_RS02340] and HMPREF0833_RS02345.
- ATP + Phosphopantetheine <-> PPi + Dephospho-CoA in the cytosol. ATP:pantetheine-4'-phosphate adenylyltransferase (EC 2.7.7.3), encoded by coaD [HMPREF0833_RS00255].
- ATP + Dephospho-CoA -> ADP + CoA + H+ in the cytosol. ATP:dephospho-CoA 3'-phosphotransferase (EC 2.7.1.24), encoded by coaE [HMPREF0833_RS04560].
- ATP + L-Cysteine + 4-phosphopantothenate -> PPi + AMP + 2 H+ + (R)-4'-Phosphopantothenoyl-L-cysteine in the cytosol. (R)-4'-Phosphopantothenate:L-cysteine ligase (EC 6.3.2.5, 6.3.2.51), encoded by HMPREF0833_RS02345.
- NADP + Pantoate <-> NADPH + H+ + 2-Dehydropantoate in the cytosol. (R)-Pantoate:NADP+ 2-oxidoreductase (EC 1.1.1.169), encoded by ilvC [HMPREF0833_RS09600].
- NADPH + H+ + ALCTT <-> NADP + 2,3-Dihydroxy-isovalerate in the cytosol. 2,3-Dihydroxy-3-methylbutanoate:NADP+ oxidoreductase (isomerizing) (EC 1.1.1.86), encoded by ilvC [HMPREF0833_RS09600].
- 2,3-Dihydroxy-isovalerate -> H2O + 3-Methyl-2-oxobutanoate in the cytosol. 2,3-Dihydroxy-3-methylbutanoate hydro-lyase (EC 4.2.1.9), encoded by ilvD [HMPREF0833_RS02470] and ilvD [HMPREF0833_RS07780].
- H2O + 3-Methyl-2-oxobutanoate + 5-10-Methylenetetrahydrofolate -> Tetrahydrofolate + 2-Dehydropantoate in the cytosol. 5,10-Methylenetetrahydrofolate:3-methyl-2-oxobutanoate hydroxymethyltransferase (EC 2.1.2.11), no gene assigned.

Genes: HMPREF0833_RS02345, ilvD, coaE, coaD, acpS, coaA, ilvC, coaC